One subsystem of The Consensus Genome-Scale Metabolic Model of Yeast (hongzhonglu/digital_cell_course), a genome-scale metabolic model of Saccharomyces cerevisiae S288C: 107 reactions and 23 genes.

1. 3-hexaprenyl-4,5-dihydroxybenzoate transport
   3-hexaprenyl-4,5-dihydroxybenzoic acid [cytoplasm] ⇌ 3-hexaprenyl-4,5-dihydroxybenzoic acid [mitochondrion]
   Evidence: PMID 11583838

2. ADP/ATP transporter
   ADP [cytoplasm] + ATP [mitochondrion] ⇌ ADP [mitochondrion] + ATP [cytoplasm]
   Genes: PET9 or AAC3 or AAC1
   Evidence: PMID 22672422, 7003152, 14998997

3. coenzyme A transport
   CoA [cytoplasm] → CoA [mitochondrion]
   Genes: LEU5
   Evidence: PMID 11158296

4. D-lactate transport
   (R)-lactate [cytoplasm] + H+ [cytoplasm] → (R)-lactate [mitochondrion] + H+ [mitochondrion]
   Evidence: PMID 14871487

5. D-lactate/pyruvate antiport
   (R)-lactate [cytoplasm] + pyruvate [mitochondrion] ⇌ (R)-lactate [mitochondrion] + pyruvate [cytoplasm]
   Evidence: PMID 14871487

6. fadH2 transport
   FADH2 [mitochondrion] → FADH2 [cytoplasm]
   Genes: FLX1
   Evidence: PMID 8631763

7. GTP/GDP translocase
   GDP [mitochondrion] + GTP [cytoplasm] + H+ [cytoplasm] → GDP [cytoplasm] + GTP [mitochondrion] + H+ [mitochondrion]
   Genes: GGC1
   Evidence: PMID 14998997

8. iron (II) transport
   iron(2+) [cytoplasm] → iron(2+) [mitochondrion]
   Genes: MRS3 or MRS4
   Evidence: PMID 9660806

9. isopentenyl diphosphate transport
   isopentenyl diphosphate [cytoplasm] ⇌ isopentenyl diphosphate [mitochondrion]
   Evidence: PMID 11583838

10. L-glutamate transport
   L-glutamate [cytoplasm] → L-glutamate [mitochondrion]
   Genes: AGC1
   Evidence: PMID 14622413

11. malate transport
   (S)-malate [cytoplasm] + phosphate [mitochondrion] → (S)-malate [mitochondrion] + phosphate [cytoplasm]
   Genes: DIC1

12. ornithine transport
   H+ [cytoplasm] + ornithine [mitochondrion] → H+ [mitochondrion] + ornithine [cytoplasm]
   Genes: ORT1
   Evidence: PMID 10428783

13. oxaloacetate transport
   H+ [cytoplasm] + oxaloacetate [cytoplasm] → H+ [mitochondrion] + oxaloacetate [mitochondrion]
   Genes: OAC1

14. pentaprenyl diphosphate transport
   pentaprenyl diphosphate [cytoplasm] ⇌ pentaprenyl diphosphate [mitochondrion]
   Evidence: PMID 11583838

15. phosphate transport
   H+ [cytoplasm] + phosphate [cytoplasm] → H+ [mitochondrion] + phosphate [mitochondrion]
   Genes: PIC2 or MIR1

16. succinate transport
   phosphate [mitochondrion] + succinate [cytoplasm] → phosphate [cytoplasm] + succinate [mitochondrion]
   Genes: DIC1

17. succinate-fumarate transport
   fumarate [mitochondrion] + succinate [cytoplasm] → fumarate [cytoplasm] + succinate [mitochondrion]
   Genes: SFC1
   Evidence: PMID 9395087

18. 2-dehydro-3-deoxy-D-arabino-heptonate7-phohsphate transport
   7-phospho-2-dehydro-3-deoxy-D-arabino-heptonic acid [cytoplasm] ⇌ 7-phospho-2-dehydro-3-deoxy-D-arabino-heptonic acid [mitochondrion]

19. 2-dehydropantoate transport
   2-dehydropantoate [cytoplasm] ⇌ 2-dehydropantoate [mitochondrion]

20. 2-isopropylmalate transport
   2-isopropylmalate [cytoplasm] ⇌ 2-isopropylmalate [mitochondrion]
   Genes: OAC1

21. 2-methyl-1-butanol transport
   2-methylbutanol [cytoplasm] ⇌ 2-methylbutanol [mitochondrion]

22. 2-methylbutanal transport
   2-methylbutanal [cytoplasm] ⇌ 2-methylbutanal [mitochondrion]

23. 2-methylpropanal transport
   isobutyraldehyde [cytoplasm] ⇌ isobutyraldehyde [mitochondrion]

24. 2-oxobutanoate transporter
   2-oxobutanoate [cytoplasm] ⇌ 2-oxobutanoate [mitochondrion]
   Genes: AQR1 or JEN1

25. 2-phenylethanol transport
   2-phenylethanol [mitochondrion] ⇌ 2-phenylethanol [cytoplasm]

26. 3-carboxy-4-methyl-2-oxopentanoate transport
   (2S)-2-isopropyl-3-oxosuccinate [cytoplasm] ⇌ (2S)-2-isopropyl-3-oxosuccinate [mitochondrion]

27. 3-methyl-2-oxopentanoate transport
   (S)-3-methyl-2-oxopentanoate [cytoplasm] ⇌ (S)-3-methyl-2-oxopentanoate [mitochondrion]

28. 3-methylbutanal transport
   3-methylbutanal [cytoplasm] ⇌ 3-methylbutanal [mitochondrion]
   Note: MetaNetX ID curated (PR #220)

29. 3-octaprenyl-4-hydroxybenzoate transport
   3-hexaprenyl-4-hydroxybenzoic acid [cytoplasm] ⇌ 3-hexaprenyl-4-hydroxybenzoic acid [mitochondrion]

30. 4-aminobenzoate transport
   4-aminobenzoate [cytoplasm] ⇌ 4-aminobenzoate [mitochondrion]

31. 4-aminobutanal transport
   4-aminobutanal [cytoplasm] ⇌ 4-aminobutanal [mitochondrion]

32. 4-aminobutyrate transport
   gamma-aminobutyrate [cytoplasm] ⇌ gamma-aminobutyrate [mitochondrion]

33. 4-hydroxy-2-oxoglutarate transport
   4-hydroxy-2-oxoglutarate [cytoplasm] ⇌ 4-hydroxy-2-oxoglutarate [mitochondrion]

34. 4-hydroxybenzoate transport
   4-hydroxybenzoate [cytoplasm] ⇌ 4-hydroxybenzoate [mitochondrion]

35. 5-aminolevulinate transport
   5-aminolevulinate [cytoplasm] ⇌ 5-aminolevulinate [mitochondrion]

36. acetaldehyde transport
   acetaldehyde [mitochondrion] ⇌ acetaldehyde [cytoplasm]

37. adenine transport
   adenine [cytoplasm] ⇌ adenine [mitochondrion]

38. asparagine transport
   L-asparagine [cytoplasm] → L-asparagine [mitochondrion]
   Genes: GNP1

39. CO2 transport
   CO2 [cytoplasm] ⇌ CO2 [mitochondrion]

40. D-erythrose 4-phosphate transport
   D-erythrose 4-phosphate [cytoplasm] ⇌ D-erythrose 4-phosphate [mitochondrion]

41. dhnpt transport
   7,8-dihydroneopterin [cytoplasm] ⇌ 7,8-dihydroneopterin [mitochondrion]

42. dihydrofolate transport
   dihydrofolic acid [cytoplasm] ⇌ dihydrofolic acid [mitochondrion]

43. dihydropteroate transport
   7,8-dihydropteroate [cytoplasm] ⇌ 7,8-dihydropteroate [mitochondrion]
   Note: MetaNetX ID curated (PR #220)

44. dihydroxyacetone phosphate transport
   dihydroxyacetone phosphate [mitochondrion] ⇌ dihydroxyacetone phosphate [cytoplasm]
   Evidence: PMID 22672422

45. ethanol transport, mitochondrial
   ethanol [cytoplasm] ⇌ ethanol [mitochondrion]

46. farnesyl diphosphate transport
   farnesyl diphosphate [cytoplasm] ⇌ farnesyl diphosphate [mitochondrion]

47. formate transport
   formate [mitochondrion] → formate [cytoplasm]

48. glycerol-3-phosphate shuttle
   glycerol 3-phosphate [cytoplasm] ⇌ glycerol 3-phosphate [mitochondrion]
   Evidence: PMID 22672422

49. glycine transport
   L-glycine [cytoplasm] ⇌ L-glycine [mitochondrion]
   Genes: YMC1

50. glycoaldehyde transport
   glycolaldehyde [cytoplasm] ⇌ glycolaldehyde [mitochondrion]

51. guanine transport
   guanine [cytoplasm] ⇌ guanine [mitochondrion]

52. guanosine transport
   guanosine [cytoplasm] → guanosine [mitochondrion]

53. hydroxymethylglutaryl-CoA transport
   3-hydroxy-3-methylglutaryl-CoA [cytoplasm] ⇌ 3-hydroxy-3-methylglutaryl-CoA [mitochondrion]

54. indole-3-acetaldehyde transport
   indol-3-ylacetaldehyde [cytoplasm] ⇌ indol-3-ylacetaldehyde [mitochondrion]

55. indole-3-acetate transport
   indole-3-acetate [cytoplasm] ⇌ indole-3-acetate [mitochondrion]

56. isoamyl alcohol transport
   isoamylol [cytoplasm] ⇌ isoamylol [mitochondrion]

57. isobutyl alcohol transport
   isobutanol [cytoplasm] ⇌ isobutanol [mitochondrion]

58. L-alanine transport
   L-alanine [mitochondrion] → L-alanine [cytoplasm]

59. L-erythro-4-hydroxyglutamate transport
   erythro-4-hydroxy-L-glutamic acid [cytoplasm] ⇌ erythro-4-hydroxy-L-glutamic acid [mitochondrion]

60. L-isoleucine transport
   L-isoleucine [mitochondrion] → L-isoleucine [cytoplasm]

61. L-proline transport
   L-proline [cytoplasm] ⇌ L-proline [mitochondrion]

62. methionine transport
   L-methionine [mitochondrion] → L-methionine [cytoplasm]
   Genes: GNP1

63. NH3 transport
   ammonium [cytoplasm] ⇌ ammonium [mitochondrion]

64. O2 transport
   oxygen [cytoplasm] ⇌ oxygen [mitochondrion]

65. panthetheine 4'-phosphate transport
   pantetheine 4'-phosphate [cytoplasm] ⇌ pantetheine 4'-phosphate [mitochondrion]

66. phenylacetaldehyde transport
   phenylacetaldehyde [cytoplasm] ⇌ phenylacetaldehyde [mitochondrion]

67. phenylalanine transport
   L-phenylalanine [cytoplasm] → L-phenylalanine [mitochondrion]

68. protoporphyrinogen IX transport
   protoporphyrinogen [cytoplasm] ⇌ protoporphyrinogen [mitochondrion]

69. PRPP transport
   PRPP [cytoplasm] ⇌ PRPP [mitochondrion]

70. pyrophosphate transport
   diphosphate [cytoplasm] ⇌ diphosphate [mitochondrion]

71. quinolinate transport
   quinolinate [cytoplasm] ⇌ quinolinate [mitochondrion]

72. riboflavin transport
   riboflavin [cytoplasm] → riboflavin [mitochondrion]

73. S-adenosyl-L-homocysteine transport
   S-adenosyl-L-homocysteine [cytoplasm] ⇌ S-adenosyl-L-homocysteine [mitochondrion]

74. serine transport
   L-serine [cytoplasm] ⇌ L-serine [mitochondrion]
   Genes: GNP1

75. threonine transport
   L-threonine [cytoplasm] → L-threonine [mitochondrion]
   Genes: GNP1

76. tryptophan transport
   L-tryptophan [cytoplasm] → L-tryptophan [mitochondrion]

77. tryptophol transport
   tryptophol [cytoplasm] ⇌ tryptophol [mitochondrion]

78. tyrosine transport
   L-tyrosine [cytoplasm] → L-tyrosine [mitochondrion]

79. valine transport
   L-valine [cytoplasm] ⇌ L-valine [mitochondrion]

80. water diffusion
   H2O [cytoplasm] ⇌ H2O [mitochondrion]

81. proton leak
   H+ [cytoplasm] → H+ [mitochondrion]
   Evidence: PMID 22672422

82. heme a transport
   heme a [mitochondrion] ⇌ heme a [cytoplasm]

83. N-acetyl-L-glutamate transport
   N-acetyl-L-glutamate [cytoplasm] ⇌ N-acetyl-L-glutamate [mitochondrion]
   Note: added after the Biolog update (PR #149); N-acetyl-L-glutamate_N Source

84. nicotinate transport
   H+ [cytoplasm] + nicotinate [cytoplasm] ⇌ H+ [mitochondrion] + nicotinate [mitochondrion]
   Note: added after Gapfilling (PR #185); seed:rxn12806; unknown transporter

85. propionyl-CoA transport
   ATP [cytoplasm] + H2O [cytoplasm] + propionyl-CoA [cytoplasm] → ADP [mitochondrion] + H+ [mitochondrion] + phosphate [mitochondrion] + propionyl-CoA [mitochondrion]
   Note: added after Gapfilling (PR #185); unknown transporter

86. oleate transport
   oleate [cytoplasm] ⇌ oleate [mitochondrion]
   Note: added after Gapfilling (PR #185); rhea:33655; unknown transporter

87. L-glutamine transport
   L-glutamine [cytoplasm] ⇌ L-glutamine [mitochondrion]
   Note: added after Gapfilling (PR #185); seed:rxn08625; unknown transporter

88. O-acetyl-L-serine transport
   O-acetyl-L-serine [cytoplasm] ⇌ O-acetyl-L-serine [mitochondrion]
   Note: added after Gapfilling (PR #185); rhea:29659;unknown transporter

89. hydrogen sulfide transport
   hydrogen sulfide [cytoplasm] ⇌ hydrogen sulfide [mitochondrion]
   Note: added after Gapfilling (PR #185); seed:rxn08689; unknown transporter

90. L-cysteinylglycine transport
   H+ [cytoplasm] + L-cysteinylglycine [cytoplasm] ⇌ H+ [mitochondrion] + L-cysteinylglycine [mitochondrion]
   Note: added after Gapfilling (PR #185); seed:rxn05529; unknown transporter

91. thiosulfate transport
   thiosulfate [cytoplasm] ⇌ thiosulfate [mitochondrion]
   Note: added after Gapfilling (PR #185); rhea:32807; unknown transporter

92. sulphite transport
   sulphite [cytoplasm] ⇌ sulphite [mitochondrion]
   Note: added after Gapfilling (PR #185); seed:rxn09260; unknown transporter

93. ethyl hexanoate transport, mitochondrial
   ethyl hexanoate [mitochondrion] ⇌ ethyl hexanoate [cytoplasm]
   Note: added for FA ester pathways (PR #190)

94. ethyl octanoate transport, mitochondrial
   ethyl octanoate [mitochondrion] ⇌ ethyl octanoate [cytoplasm]
   Note: added for FA ester pathways (PR #190)

95. ethyl butanoate transport, mitochondrial
   ethyl butanoate [mitochondrion] ⇌ ethyl butanoate [cytoplasm]
   Note: added for FA ester pathways (PR #190)

96. hexyl acetate transport, mitochondrial
   hexyl acetate [mitochondrion] → hexyl acetate [cytoplasm]
   Note: added for FA ester pathways (PR #190)

97. ethyl decanoate transport, mitochondrial
   ethyl decanoate [mitochondrion] → ethyl decanoate [cytoplasm]
   Note: added for FA ester pathways (PR #190)

98. ethyl acetate transport, mitochondrial
   ethyl acetate [mitochondrion] → ethyl acetate [cytoplasm]
   Note: added for FA ester pathways (PR #190)

99. 1-propyl alcohol transport, mitochondrial
   propanol [mitochondrion] ⇌ propanol [cytoplasm]
   Note: added for FA ester pathways (PR #190)

100. methionol transport, mitochondrial
   methionol [mitochondrion] ⇌ methionol [cytoplasm]
   Note: added for FA ester pathways (PR #190)

101. tyrosol transport, mitochondrial
   tyrosol [mitochondrion] ⇌ tyrosol [cytoplasm]
   Note: added for FA ester pathways (PR #190)

102. ethyl propionate transport, mitochondrial
   ethyl propionate [mitochondrion] ⇌ ethyl propionate [cytoplasm]
   Note: added for FA ester pathways (PR #190)

103. polyphosphate transport, c-m
   H+ [cytoplasm] + polyphosphate [cytoplasm] ⇌ H+ [mitochondrion] + polyphosphate [mitochondrion]
   Note: Volatile esters and polyphosphate curation (PR #337)

104. 2-oxoadipate and 2-oxoglutarate transport
   2-oxoadipic acid [mitochondrion] + 2-oxoglutarate [cytoplasm] ⇌ 2-oxoadipic acid [cytoplasm] + 2-oxoglutarate [mitochondrion]
   Genes: ODC2 or ODC1
   Evidence: PMID 16844075, 11013234

105. AKG transporter, mitochonrial
   2-oxoglutarate [cytoplasm] + citrate [mitochondrion] ⇌ 2-oxoglutarate [mitochondrion] + citrate [cytoplasm]
   Genes: YHM2
   Evidence: PMID 20371607

106. oxoglutarate/malate exchange
   (S)-malate [cytoplasm] + 2-oxoglutarate [mitochondrion] → (S)-malate [mitochondrion] + 2-oxoglutarate [cytoplasm]
   Genes: ODC2 or ODC1
   Evidence: PMID 16844075

107. citrate transport
   citrate [cytoplasm] + phosphoenolpyruvate [mitochondrion] ⇌ citrate [mitochondrion] + phosphoenolpyruvate [cytoplasm]
   Genes: CTP1

Genes: ODC2, ODC1, PET9, AAC3, AAC1, YHM2, CTP1, LEU5, FLX1, GGC1, MRS3, MRS4, AGC1, DIC1, ORT1, OAC1, PIC2, MIR1, SFC1, AQR1, JEN1, GNP1, YMC1

Subsystem: Transport [c, m]